Amino acids and related molecules in an organism or community that the file does not name
Subsystem of SRR9221937.asm1 (Gibbons-Lab/2021_microbiome_course_data), a genome-scale metabolic model of an organism or community that the file does not name. It holds 20 reactions and 17 genes.
The model file names no subsystems; reactions are grouped by the subsystem or pathway that their identifiers have in BiGG, VMH, KEGG or MetaCyc, so a group may be only a fragment of its pathway.

1. Tetrahydrodipicolinate acetyltransferase, EC 2.3.1.-, 2.3.1.89
   Acetyl-CoA + H2O + 2,3,4,5-Tetrahydrodipicolinate <=> N Acetyl L 2 amino 6 oxopimelate + Coenzyme A  (cytosol)

2. Acetyl L L diaminopimelate aminotransferase
   N Acetyl L 2 amino 6 oxopimelate + L-Glutamate => N6 Acetyl LL 2 6 diaminopimelate + 2-Oxoglutarate  (cytosol)
   Genes: k141_208_33

3. N6 acetyl LL 2 6 diaminoheptanedioate amidohydrolase
   N6 Acetyl LL 2 6 diaminopimelate + H2O <=> LL-2,6-Diaminoheptanedioate + Acetate  (cytosol)
   Genes: k141_185_43

4. Histidinol phosphate transaminase, EC 2.6.1.9
   L-Glutamate + 3-(Imidazol-4-yl)-2-oxopropyl phosphate <=> 2-Oxoglutarate + L-Histidinol phosphate  (cytosol)
   Genes: k141_107_11 or k141_107_6 or k141_77_21

5. Arginase, EC 3.5.3.1
   L-Arginine + H2O => L Ornithine + Urea  (cytosol)
   Genes: k141_237_7

6. Ornithine carbamoyltransferase, EC 2.1.3.3
   Carbamoyl phosphate + L Ornithine <=> L-Citrulline + H+ + Phosphate  (cytosol)
   Genes: k141_129_8

7. Ornithine transacetylase, EC 2.3.1.35
   N2-Acetyl-L-ornithine + L-Glutamate <=> N-Acetyl-L-glutamate + L Ornithine  (cytosol)
   Genes: k141_129_5

8. Dihydroxy acid dehydratase  2 3 dihydroxy 3 methylpentanoate
   (R)-2,3-Dihydroxy-3-methylpentanoate => R 2 Oxo 3 methylpentanoate + H2O  (cytosol)
   Genes: k141_272_20

9. Isoleucine dehydrogenase, EC 1.4.1.20, 1.4.1.9
   H2O + L-Isoleucine + Nicotinamide adenine dinucleotide <=> R 2 Oxo 3 methylpentanoate + H+ + Nicotinamide adenine dinucleotide - reduced + Ammonium  (cytosol)

10. 3 hydroxyisobutyrate dehydrogenase
   3-Hydroxy-2-methylpropanoate + Nicotinamide adenine dinucleotide => 2-Methyl-3-oxopropanoate + H+ + Nicotinamide adenine dinucleotide - reduced  (cytosol)
   Genes: k141_63_16

11. Imidazole glycerol 3 phosphate synthase, EC 2.4.2.-, 4.1.3.-
   L-Glutamine + 5-[(5-phospho-1-deoxyribulos-1-ylamino)methylideneamino]-1-(5-phosphoribosyl)imidazole-4-carboxamide => 5-Amino-1-(5-Phospho-D-ribosyl)imidazole-4-carboxamide + D-erythro-1-(Imidazol-4-yl)glycerol 3-phosphate + L-Glutamate + H+  (cytosol)
   Genes: k141_107_4 or (k141_107_4 and k141_107_6)

12. Imidazoleglycerol phosphate dehydratase, EC 4.2.1.19
   D-erythro-1-(Imidazol-4-yl)glycerol 3-phosphate => H2O + 3-(Imidazol-4-yl)-2-oxopropyl phosphate  (cytosol)
   Genes: k141_107_10

13. L methionine S oxide reductase  trdrd, EC 1.8.4.13, 1.8.4.14
   L Methionine S oxide + Reduced thioredoxin => H2O + L-Methionine + Oxidized thioredoxin  (cytosol)
   Genes: k141_40_19

14. L methionine R oxide  H2O2
   Hydrogen peroxide + L-Methionine => H2O + L methionine R oxide  (cytosol)
   Genes: k141_40_19

15. L methionine R oxide reductase  trdrd
   L methionine R oxide + Reduced thioredoxin => H2O + L-Methionine + Oxidized thioredoxin  (cytosol)
   Genes: k141_40_19

16. Phosphoribosyl AMP cyclohydrolase, EC 3.5.4.19
   H2O + 1-(5-Phosphoribosyl)-AMP => 1-(5-Phosphoribosyl)-5-[(5-phosphoribosylamino)methylideneamino]imidazole-4-carboxamide  (cytosol)
   Genes: k141_107_2 or k141_107_3

17. 5 deoxyribos 5 ylhomocysteinase, EC 4.4.1.21
   H2O + S-Ribosyl-L-homocysteine => L-Homocysteine + D-Ribose  (cytosol)

18. O succinylhomoserine lyase  methanethiol, EC 4.2.99.9
   Methanethiol + O-Succinyl-L-homoserine => H+ + L-Methionine + Succinate  (cytosol)
   Genes: k141_208_14

19. Tryptophanase  L cysteine, EC 4.4.1.1, 4.4.1.28, 4.4.1.8
   L-Cysteine + H2O => Hydrogen sulfide + Ammonium + Pyruvate  (cytosol)
   Genes: k141_185_42

20. 2 keto 4 methylthiobutyrate transamination
   2-keto-4-methylthiobutyrate + L-Aspartate => L-Methionine + Oxaloacetate  (cytosol)
   Genes: k141_107_11